A KEGG organism pathway
Organism: Streptococcus pneumoniae SPN994039 (serotype 3) (Prokaryotes > Bacteria > Bacilli > Streptococcus)
Derived from the reference map by orthology, which does not show that the pathway is active here.

## Reaction sequence 1
1. Acetyl-CoA <=> Acetyl phosphate. Acetyl-CoA + Orthophosphate <=> CoA + Acetyl phosphate (R00230, EC 2.3.1.8). Catalysed by phosphate acetyltransferase: pta (SPN994039_09990).
2. Acetyl phosphate <=> Acetate. ATP + Acetate <=> ADP + Acetyl phosphate (R00315, EC 2.7.2.1). Catalysed by acetate kinase: ackA (SPN994039_17940).

## Further reactions
- Acetyl-CoA => Malonyl-CoA. ATP + Acetyl-CoA + HCO3- <=> ADP + Orthophosphate + Malonyl-CoA (R00742, EC 6.4.1.2). Catalysed by acetyl-CoA carboxylase, biotin carboxylase subunit: accC (SPN994039_04060); acetyl-CoA carboxylase carboxyl transferase subunit alpha: accA (SPN994039_04080); acetyl-CoA carboxylase carboxyl transferase subunit beta: accD (SPN994039_04070); acetyl-CoA carboxylase biotin carboxyl carrier protein: fabE (SPN994039_04040).
- Phosphoenolpyruvate => Oxaloacetate. Orthophosphate + Oxaloacetate <=> H2O + Phosphoenolpyruvate + CO2 (R00345, EC 4.1.1.31). Catalysed by phosphoenolpyruvate carboxylase: ppc (SPN994039_09690).
- Formate + Tetrahydrofolate => 10-Formyltetrahydrofolate. Tetrahydrofolate + Formate + ATP <=> ADP + Orthophosphate + 10-Formyltetrahydrofolate (R00943, EC 6.3.4.3). Catalysed by formate--tetrahydrofolate ligase: fhs1 (SPN994039_10890).
- 10-Formyltetrahydrofolate => 5,10-Methenyltetrahydrofolate. 5,10-Methenyltetrahydrofolate + H2O <=> 10-Formyltetrahydrofolate + H+ (R01655, EC 3.5.4.9). Catalysed by methylenetetrahydrofolate dehydrogenase (NADP+) / methenyltetrahydrofolate cyclohydrolase: folD (SPN994039_07310).
- 5,10-Methenyltetrahydrofolate => 5,10-Methylenetetrahydrofolate. 5,10-Methylenetetrahydrofolate + NADP+ <=> 5,10-Methenyltetrahydrofolate + NADPH (R01220, EC 1.5.1.5). Catalysed by methylenetetrahydrofolate dehydrogenase (NADP+) / methenyltetrahydrofolate cyclohydrolase: folD.
- 5,10-Methylenetetrahydrofolate => 5-Methyltetrahydrofolate. 5-Methyltetrahydrofolate + NAD+ <=> 5,10-Methylenetetrahydrofolate + NADH + H+ (R07168, EC 1.5.1.54). Catalysed by methylenetetrahydrofolate reductase (NADH): metF (SPN994039_05300).

The pathway described above: Carbon fixation pathways in prokaryotes - Streptococcus pneumoniae SPN994039 (serotype 3)
KEGG pathway spno00720
Class: Metabolism > Energy metabolism

## Modules complete in this genome
- Phosphate acetyltransferase-acetate kinase pathway, acetyl-CoA => acetate (M00579)
